One subsystem of EMBL GEMs Tropheryma whipplei str Twist, a genome-scale metabolic model of Tropheryma whipplei str Twist: 20 reactions.
The model file names no subsystems; reactions are grouped by the subsystem or pathway that their identifiers have in BiGG, VMH, KEGG or MetaCyc, so a group may be only a fragment of its pathway.

1. 4 aminobutyrate reversible transport in via proton symport
   4-Aminobutanoate [extracellular space] + H+ [extracellular space] <-> 4-Aminobutanoate [cytosol] + H+ [cytosol]

2. Acetaldehyde reversible transport
   Acetaldehyde [extracellular space] <-> Acetaldehyde [cytosol]
   Genes: none (spontaneous)

3. 2 oxoglutarate reversible transport via symport
   2-Oxoglutarate [extracellular space] + H+ [extracellular space] <-> 2-Oxoglutarate [cytosol] + H+ [cytosol]

4. Benzoate transport (diffusion)
   Benzoate [extracellular space] <-> Benzoate [cytosol]
   Genes: none (spontaneous)

5. CO2 transporter via diffusion
   CO2 [extracellular space] <-> CO2 [cytosol]
   Genes: none (spontaneous)

6. Ethanol reversible transport
   Ethanol [extracellular space] <-> Ethanol [cytosol]

7. Glycolate transport via proton symport, reversible
   Glycolate [extracellular space] + H+ [extracellular space] <-> Glycolate [cytosol] + H+ [cytosol]

8. H2O transport via diffusion
   H2O [extracellular space] <-> H2O [cytosol]
   Genes: none (spontaneous)

9. H2St
   Hydrogen sulfide [extracellular space] <-> Hydrogen sulfide [cytosol]
   Genes: none (spontaneous)

10. Potassium reversible transport  via proton symport
   H+ [extracellular space] + Potassium [extracellular space] -> H+ [cytosol] + Potassium [cytosol]

11. L lysine reversible transport via proton symport
   H+ [extracellular space] + L-Lysine [extracellular space] -> H+ [cytosol] + L-Lysine [cytosol]

12. Mannose-6-phosphate transport via phosphate antiport
   2 Phosphate [cytosol] + D-Mannose 6-phosphate [extracellular space] -> D-Mannose 6-phosphate [cytosol] + 2 Phosphate [extracellular space]

13. Ammonia reversible transport
   Ammonium [extracellular space] <-> Ammonium [cytosol]
   Genes: none (spontaneous)

14. O2 transport  diffusion
   O2 [extracellular space] <-> O2 [cytosol]
   Genes: none (spontaneous)

15. Pantothenate reversible transport via proton symport
   H+ [extracellular space] + (R)-Pantothenate [extracellular space] <-> H+ [cytosol] + (R)-Pantothenate [cytosol]

16. Succinate transport via proton symport
   H+ [extracellular space] + Succinate [extracellular space] <-> H+ [cytosol] + Succinate [cytosol]

17. Thiamine transport in via proton symport
   H+ [extracellular space] + Thiamin [extracellular space] -> H+ [cytosol] + Thiamin [cytosol]

18. Uracil transport via facilated diffusion
   Uracil [extracellular space] <-> Uracil [cytosol]

19. Xanthine reversible transport
   Xanthine [extracellular space] <-> Xanthine [cytosol]

20. Xanthosine transport in via proton symport
   H+ [extracellular space] + Xanthosine [extracellular space] <-> H+ [cytosol] + Xanthosine [cytosol]

Subsystem: Transport, extracellular